De Novo Triacylglycerol Biosynthesis TG(i-20:0/i-16:0/18:0) (PW165866)

Organism: Bos taurus
Category: Metabolic
Propagated by homology from PW041386

Summary:
A triglyceride (TG, triacylglycerol, TAG, or triacylglyceride) is an ester derived from glycerol and three fatty acids. Triglycerides are the main constituents of body fat in humans and other animals, as well as vegetable fat. They are also present in the blood to enable the bidirectional transference of adipose fat and blood glucose from the liver, and are a major component of human skin oils. (Wikipedia) De novo biosynthesis of triglycerides is also known as the phosphatidic acid pathway, and it is mainly associated with the liver and adipose tissue. All membrane-localized enzymes are coloured dark green in the image. First, dihydroxyacetone phosphate (or glycerone phosphate) from glycolysis is used by the cytosolic enzyme glycerol-3-phosphate dehydrogenase [NAD(+)] to synthesize sn-glycerol 3-phosphate. Second, the mitochondrial outer membrane enzyme glycerol-3-phosphate acyltransferase esterifies an acyl-group to the sn-1 position of sn-glycerol 3-phosphate to form 1-acyl-sn-glycerol 3-phosphate (lysophosphatidic acid or LPA). The next three steps are localized to the endoplasmic reticulum membrane. The enzyme 1-acyl-sn-glycerol-3-phosphate acyltransferase converts LPA into phosphatidic acid (1,2-diacyl-sn-glycerol 3-phosphate) by esterifying an acyl-group to the sn-2 position of the glycerol backbone. Next, magnesium-dependent phosphatidate phosphatase catalyzes the conversion of phosphatidic acid into diacylglycerol. Last, the enzyme diacylglycerol O-acyltransferase synthesizes triacylglycerol from diacylglycerol and a fatty acyl-CoA.

Reactions among these elements:
1. Dihydroxyacetone phosphate + NADH => Glycerol 3-phosphate + NAD; catalyst: Glycerol-3-phosphate dehydrogenase [NAD(+)], cytoplasmic (GPD1)
2. Isoeicosanoyl-CoA + Glycerol 3-phosphate => Coenzyme A + LysoPA(i-20:0/0:0); catalyst: Glycerol-3-phosphate acyltransferase (GNPAT)
3. LysoPA(i-20:0/0:0) + Isohexadecanoyl-CoA => Coenzyme A + PA(i-20:0/i-16:0); catalyst: 1-Acyl-sn-glycerol-3-phosphate acyltransferase (AGPAT1)
4. PA(i-20:0/i-16:0) + Water => DG(i-20:0/i-16:0/0:0) + Phosphate; catalyst: Phosphatidate phosphatase
5. DG(i-20:0/i-16:0/0:0) + Stearoyl-CoA => TG(i-20:0/i-16:0/18:0) + Coenzyme A; catalyst: Diacylglycerol O-acyltransferase

Proteins:
Glycerol-3-phosphate dehydrogenase [NAD(+)], cytoplasmic (GPD1, Q5EA88)

Metabolites:
Coenzyme A; DG(i-20:0/i-16:0/0:0); Dihydroxyacetone phosphate; Glycerol 3-phosphate; Hydrogen Ion; Isoeicosanoyl-CoA; Isohexadecanoyl-CoA; LysoPA(i-20:0/0:0); NAD; NADH; PA(i-20:0/i-16:0); Phosphate; Stearoyl-CoA; TG(i-20:0/i-16:0/18:0); Water